Lipoic acid metabolism in an organism or community that the file does not name
Subsystem of model_bp3 (SystemsBioinformatics/pub-data), a genome-scale metabolic model of an organism or community that the file does not name. It holds 4 reactions and 2 genes.

- Apoprotein + Octanoyl-[acp] <=> Protein N6-(octanoyl)lysine + Acyl-carrier protein in the C 00001. R07766 (Octanoyl-[acp]+Apoprotein<=>ProteinN6-(octanoyl)lysine+Acyl-carrierprotein), encoded by BP0105.
- Lipoyl-[acp] + Apoprotein <=> Protein N6-(lipoyl)lysine + Acyl-carrier protein in the C 00001. R07769 (Lipoyl-[acp]+Apoprotein<=>ProteinN6-(lipoyl)lysine+Acyl-carrierprotein), encoded by BP0105.
- Protein N6-(octanoyl)lysine + 2 Sulfur donor + 2 S-Adenosyl-L-methionine <=> Protein N6-(lipoyl)lysine + 2 5''-Deoxyadenosine + 2 L-Methionine in the C 00001. R07767 (ProteinN6-(octanoyl)lysine+2Sulfurdonor+2S-Adenosyl-L-methionine<=>ProteinN6-(lipoyl)lysine+2L-Methionine+25'-Deoxyadenosine), encoded by BP0106.
- Octanoyl-[acp] + 2 Sulfur donor + 2 S-Adenosyl-L-methionine <=> Lipoyl-[acp] + 2 5''-Deoxyadenosine + 2 L-Methionine in the C 00001. R07768 (Octanoyl-[acp]+2Sulfurdonor+2S-Adenosyl-L-methionine<=>Lipoyl-[acp]+2L-Methionine+25'-Deoxyadenosine), encoded by BP0106.

Genes: BP0106, BP0105